One subsystem of AGORA2 Streptococcus agalactiae GB00911, a genome-scale metabolic model of Streptococcus agalactiae GB00911, version 2.01: 4 reactions and 9 genes.

reaction | equation | compartment | EC | gene rule | PMID
CDP-3,6-dideoxy-D-glucose 2-epimerase | CDP-3,6-dideoxy-D-glucose <=> CDP-3,6-dideoxy-D-mannose | cytosol | - | SAG0356_RS115840 or WP_000717629.1 | -
Glucose-1-Phosphate Thymidylyltransferase | dTTP + D-Glucose 1-phosphate + H+ => dTDP-glucose(2-) + Diphosphate | cytosol | 2.7.7.24 | WP_000676114.1 or SAG0356_RS0110490 | -
DTDPglucose 4, 6-Dehydratase | dTDP-glucose(2-) => dTDP-4-dehydro-6-deoxy-alpha-D-glucose(2-) + H2O | cytosol | 4.2.1.46 | WP_000134276.1 or SAG0356_RS114655 or SAG0356_RS118610 | -
ATP:D-ribose-5-phosphate 1-phosphotransferase | ATP + alpha-D-Ribose 5-phosphate <=> ADP + H+ + D-Ribose 1,5-bisphosphate | cytosol | - | SAG0356_RS115445 or QOR44_RS05390 | -

Genes: SAG0356_RS115840, WP_000717629.1, WP_000676114.1, SAG0356_RS0110490, SAG0356_RS115445, QOR44_RS05390, WP_000134276.1, SAG0356_RS114655, SAG0356_RS118610

Subsystem: Nucleotide sugar metabolism